sitosterol degradation to androstenedione in [Clostridium] innocuum
Subsystem of Clostridium_innocuum_HFG2 (aitorres2/Analysis-of-Metabolic-Interactions-in-a-Synthetic-Consortium-Including-Butyrogenic-Gut-Microbes), a genome-scale metabolic model of [Clostridium] innocuum. It holds 19 reactions and 2 genes.

- CoA + 3-Oxoadipyl-CoA → Acetyl-CoA + Succinyl-CoA in the cytosol. Succinyl-CoA:acetyl-CoA C-acyltransferase (EC 2.3.1.9, 2.3.1.16), encoded by contig_5_40512_41693 or contig_5_39095_40291.
- Acetyl-CoA + Propionyl-CoA ⇌ CoA + 2-Methylacetoacetyl-CoA in the cytosol. acetyl-CoA:propanoyl-CoA 2-C-acetyltransferase (EC 2.3.1.9, 2.3.1.16), encoded by contig_5_40512_41693 or contig_5_39095_40291.
- Acetyl-CoA + Butyryl-CoA ⇌ CoA + 3-Oxohexanoyl-CoA in the cytosol. butanoyl-CoA:acetyl-CoA C-butanoyltransferase (EC 2.3.1.9, 2.3.1.16), encoded by contig_5_40512_41693 or contig_5_39095_40291.
- Acetyl-CoA + Octanoyl-CoA ⇌ CoA + 3-Oxodecanoyl-CoA in the cytosol. Octanoyl-CoA:acetyl-CoA C-acyltransferase (EC 2.3.1.9, 2.3.1.16), encoded by contig_5_40512_41693 or contig_5_39095_40291.
- Acetyl-CoA + Myristoyl-CoA ⇌ CoA + 3-Oxopalmitoyl-CoA in the cytosol. myristoyl-CoA:acetylCoA C-myristoyltransferase (EC 2.3.1.9, 2.3.1.16), encoded by contig_5_40512_41693 or contig_5_39095_40291.
- Acetyl-CoA + Decanoyl-CoA ⇌ CoA + 3-Oxododecanoyl-CoA in the cytosol. Decanoyl-CoA:acetyl-CoA C-acyltransferase (EC 2.3.1.9, 2.3.1.16), encoded by contig_5_40512_41693 or contig_5_39095_40291.
- Acetyl-CoA + Hexanoyl-CoA ⇌ CoA + 3-Oxooctanoyl-CoA in the cytosol. Hexanoyl-CoA:acetyl-CoA C-acyltransferase (EC 2.3.1.9, 2.3.1.16), encoded by contig_5_40512_41693 or contig_5_39095_40291.
- CoA + Benzoyl acetyl-CoA ⇌ H+ + Acetyl-CoA + Benzoyl-CoA in the cytosol. rxn03796 (EC 2.3.1.9, 2.3.1.16), encoded by contig_5_40512_41693 or contig_5_39095_40291.
- Acetyl-CoA + Acyl-CoA ⇌ CoA + 3-Oxoacyl-CoA in the cytosol. Acyl-CoA:acetyl-CoA C-acyltransferase (EC 2.3.1.9, 2.3.1.16), encoded by contig_5_40512_41693 or contig_5_39095_40291.
- Acetyl-CoA + Lauroyl-CoA ⇌ CoA + 3-Oxotetradecanoyl-CoA in the cytosol. Lauroyl-CoA:acetyl-CoA C-acyltransferase (EC 2.3.1.9, 2.3.1.16), encoded by contig_5_40512_41693 or contig_5_39095_40291.
- Acetyl-CoA + OPC6-CoA ⇌ CoA + 3-Oxo-OPC8-CoA in the cytosol. rxn07681 (EC 2.3.1.9, 2.3.1.16), encoded by contig_5_40512_41693 or contig_5_39095_40291.
- Acetyl-CoA + OPC4-CoA ⇌ CoA + 3-Oxo-OPC6-CoA in the cytosol. rxn07685 (EC 2.3.1.9, 2.3.1.16), encoded by contig_5_40512_41693 or contig_5_39095_40291.
- Acetyl-CoA + (+)-7-Isojasmonic acid CoA ⇌ CoA + 3-Oxo-OPC4-CoA in the cytosol. rxn07689 (EC 2.3.1.9, 2.3.1.16), encoded by contig_5_40512_41693 or contig_5_39095_40291.
- Acetyl-CoA + (4Z,7Z,10Z,13Z,16Z,19Z)-Docosahexaenoyl-CoA ⇌ CoA + (6Z,9Z,12Z,15Z,18Z,21Z)-3-Oxotetracosahexa-6,9,12,15,18,21-enoyl-CoA in the cytosol. rxn07727 (EC 2.3.1.9, 2.3.1.16), encoded by contig_5_40512_41693 or contig_5_39095_40291.
- Acetyl-CoA + (4Z,7Z,10Z,13Z,16Z)-Docosapentaenoyl-CoA ⇌ CoA + (6Z,9Z,12Z,15Z,18Z)-3-Oxotetracosapenta-6,9,12,15,18-enoyl-CoA in the cytosol. rxn07743 (EC 2.3.1.9, 2.3.1.16), encoded by contig_5_40512_41693 or contig_5_39095_40291.
- CoA + 7-Methyl-3-oxo-6-octenoyl-CoA ⇌ Acetyl-CoA + 5-Methylhex-4-enoyl-CoA in the cytosol. 7-methyl-3-oxo-6-octenoyl-CoA:acetyl-CoA C-acyltransferase (EC 2.3.1.9, 2.3.1.16), encoded by contig_5_40512_41693 or contig_5_39095_40291.
- CoA + 5-Methyl-3-oxo-4-hexenoyl-CoA ⇌ H+ + Acetyl-CoA + Dimethylacryloyl-CoA in the cytosol. 3-methylcrotonyl-CoA:acetyl-CoA C-acyltransferase (EC 2.3.1.9, 2.3.1.16), encoded by contig_5_40512_41693 or contig_5_39095_40291.
- CoA + 3alpha,7alpha-Dihydroxy-5beta-24-oxocholestanoyl-CoA → Propionyl-CoA + Chenodeoxyglycocholoyl-CoA in the cytosol. acetyl-CoA C-acyltransferase, putative / 3-ketoacyl-CoA thiolase, putative (EC 2.3.1.9, 2.3.1.16), encoded by contig_5_40512_41693 or contig_5_39095_40291.
- CoA + 3-Oxostearoyl-CoA → H+ + Acetyl-CoA + Palmitoyl-CoA in the cytosol. 3-ketoacyl-CoA thiolase (EC 2.3.1.9, 2.3.1.16), encoded by contig_5_40512_41693 or contig_5_39095_40291.